A KEGG organism pathway
Organism: Xanthomonas campestris pv. campestris B100 (Prokaryotes > Bacteria > other Gammaproteobacteria > Xanthomonas)
The steps and any description are KEGG's general ones. This genome's genes are matched to them by orthology.

Reaction sequence 1 (genes listed for only part of it):
(1) UDP-N-acetyl-alpha-D-glucosamine => UDP-3-O-(3-hydroxytetradecanoyl)-N-acetylglucosamine. (3R)-3-Hydroxytetradecanoyl-[acyl-carrier protein] + UDP-N-acetyl-alpha-D-glucosamine <=> Acyl-carrier protein + UDP-3-O-(3-hydroxytetradecanoyl)-N-acetylglucosamine (R04567, EC 2.3.1.129). Catalysed by UDP-N-acetylglucosamine acyltransferase: lpxA (xcc-b100_2935).
(2) UDP-3-O-(3-hydroxytetradecanoyl)-N-acetylglucosamine => UDP-3-O-(3-hydroxytetradecanoyl)-D-glucosamine. UDP-3-O-(3-hydroxytetradecanoyl)-N-acetylglucosamine + H2O <=> UDP-3-O-(3-hydroxytetradecanoyl)-D-glucosamine + Acetate (R04587, EC 3.5.1.108). Catalysed by UDP-3-O-[3-hydroxymyristoyl] N-acetylglucosamine deacetylase: lpxC (xcc-b100_3625).
(3) UDP-3-O-(3-hydroxytetradecanoyl)-D-glucosamine => UDP-2,3-bis(3-hydroxytetradecanoyl)glucosamine. UDP-3-O-(3-hydroxytetradecanoyl)-D-glucosamine + (3R)-3-Hydroxytetradecanoyl-[acyl-carrier protein] <=> UDP-2,3-bis(3-hydroxytetradecanoyl)glucosamine + Acyl-carrier protein (R04550, EC 2.3.1.191). Catalysed by UDP-3-O-[3-hydroxymyristoyl] glucosamine N-acyltransferase: lpxD (xcc-b100_2933).
(4) UDP-2,3-bis(3-hydroxytetradecanoyl)glucosamine => Lipid X. UDP-2,3-bis(3-hydroxytetradecanoyl)glucosamine + H2O <=> UMP + Lipid X (R04549, EC 3.6.1.54). Catalysed by UDP-2,3-diacylglucosamine hydrolase: lpxH (xcc-b100_3394).
(5) UDP-2,3-bis(3-hydroxytetradecanoyl)glucosamine + Lipid X => Lipid A disaccharide. UDP-2,3-bis(3-hydroxytetradecanoyl)glucosamine + Lipid X <=> UDP + Lipid A disaccharide (R04606, EC 2.4.1.182). Catalysed by lipid-A-disaccharide synthase: lpxB (xcc-b100_2936).
(6) Lipid A disaccharide => 2,3,2'3'-Tetrakis(3-hydroxytetradecanoyl)-D-glucosaminyl-1,6-beta-D-glucosamine 1,4'-bisphosphate. ATP + Lipid A disaccharide <=> ADP + 2,3,2'3'-Tetrakis(3-hydroxytetradecanoyl)-D-glucosaminyl-1,6-beta-D-glucosamine 1,4'-bisphosphate (R04657, EC 2.7.1.130). Catalysed by tetraacyldisaccharide 4'-kinase: lpxK (xcc-b100_2061).
(7) 2,3,2'3'-Tetrakis(3-hydroxytetradecanoyl)-D-glucosaminyl-1,6-beta-D-glucosamine 1,4'-bisphosphate => 3-Deoxy-D-manno-octulosonyl-lipid IV(A). 2,3,2'3'-Tetrakis(3-hydroxytetradecanoyl)-D-glucosaminyl-1,6-beta-D-glucosamine 1,4'-bisphosphate + CMP-3-deoxy-D-manno-octulosonate <=> 3-Deoxy-D-manno-octulosonyl-lipid IV(A) + CMP (R04658, EC 2.4.99.12). Catalysed by 3-deoxy-D-manno-octulosonic-acid transferase: waaA (xcc-b100_0859).
(8) 3-Deoxy-D-manno-octulosonyl-lipid IV(A) => KDO2-lipid IVA. 3-Deoxy-D-manno-octulosonyl-lipid IV(A) + CMP-3-deoxy-D-manno-octulosonate <=> KDO2-lipid IVA + CMP (R05074, EC 2.4.99.13). Catalysed by 3-deoxy-D-manno-octulosonic-acid transferase: waaA.
(9) KDO2-lipid IVA => Lauroyl-KDO2-lipid IV(A). Dodecanoyl-[acyl-carrier protein] + KDO2-lipid IVA <=> Lauroyl-KDO2-lipid IV(A) + Acyl-carrier protein (R05146, EC 2.3.1.241). Catalysed by Kdo2-lipid IVA lauroyltransferase/acyltransferase: xcc-b100_3919, waaM (xcc-b100_0858).
(10) Lauroyl-KDO2-lipid IV(A) => KDO2-lipid A. Reaction R05075. No gene is listed for this step.

Further reactions:
1-Dephospho-KDO2-lipid A => 1-PEtN-KDO2-lipid A. Phosphatidylethanolamine + 1-Dephospho-KDO2-lipid A <=> Diacylglycerol + 1-PEtN-KDO2-lipid A (R12202, EC 2.7.8.43). Catalysed by lipid A ethanolaminephosphotransferase: xcc-b100_3224.
4'-Dephosphorylated 1-PEtN-KDO-lipid A => H. pylori KDO-lipid A. 4'-Dephosphorylated 1-PEtN-KDO-lipid A + H2O <=> H. pylori KDO-lipid A + (R)-3-(Tetradecanoyloxy)hexadecanoic acid (R12204, EC 3.1.1.-). Catalysed by lipid A 3-O-deacylase: xcc-b100_0742.
3-Deoxy-D-manno-octulosonyl-lipid IV(A) => 4-O-Phospho-alpha-Kdo-(2->6)-lipid IVA. 3-Deoxy-D-manno-octulosonyl-lipid IV(A) + ATP <=> 4-O-Phospho-alpha-Kdo-(2->6)-lipid IVA + ADP (R09767, EC 2.7.1.166). Catalysed by 3-deoxy-D-manno-octulosonic acid kinase: waaP (xcc-b100_3366).
KDO2-lipid A => KDO2-lipid A 1-(2-aminoethyl diphosphate). Phosphatidylethanolamine + KDO2-lipid A <=> Diacylglycerol + KDO2-lipid A 1-(2-aminoethyl diphosphate) (R11555, EC 2.7.8.43). Catalysed by lipid A ethanolaminephosphotransferase: xcc-b100_3224.
KDO2-lipid A 1-(2-aminoethyl diphosphate) => KDO2-lipid A 1,4'-bis(2-aminoethyl diphosphate). Phosphatidylethanolamine + KDO2-lipid A 1-(2-aminoethyl diphosphate) <=> Diacylglycerol + KDO2-lipid A 1,4'-bis(2-aminoethyl diphosphate) (R11557, EC 2.7.8.43). Catalysed by lipid A ethanolaminephosphotransferase: xcc-b100_3224.
KDO2-lipid A => 3'-O-Deacylated KDO2-lipid A. KDO2-lipid A + H2O <=> 3'-O-Deacylated KDO2-lipid A + (R)-3-(Tetradecanoyloxy)tetradecanoic acid (R12196, EC 3.1.1.-). Catalysed by lipid A 3-O-deacylase: xcc-b100_0742.
KDO2-lipid A => (S)-2-Hydroxymyristate-modified lipid A. KDO2-lipid A + 2-Oxoglutarate + Oxygen <=> (S)-2-Hydroxymyristate-modified lipid A + Succinate + CO2 (R12210, EC 1.14.11.-). Catalysed by beta-hydroxylase: aspH (xcc-b100_0409), xcc-b100_1428.
D-Arabinose 5-phosphate => 3-Deoxy-D-manno-octulosonate 8-phosphate. 3-Deoxy-D-manno-octulosonate 8-phosphate + Orthophosphate <=> Phosphoenolpyruvate + D-Arabinose 5-phosphate + H2O (R03254, EC 2.5.1.55). Catalysed by 2-dehydro-3-deoxyphosphooctonate aldolase (KDO 8-P synthase): kdsA (xcc-b100_2561).
3-Deoxy-D-manno-octulosonate 8-phosphate => 3-Deoxy-D-manno-octulosonate. 3-Deoxy-D-manno-octulosonate 8-phosphate + H2O <=> 3-Deoxy-D-manno-octulosonate + Orthophosphate (R03350, EC 3.1.3.45). Catalysed by 3-deoxy-D-manno-octulosonate 8-phosphate phosphatase (KDO 8-P phosphatase): kdsC (xcc-b100_1362).
3-Deoxy-D-manno-octulosonate => CMP-3-deoxy-D-manno-octulosonate. CTP + 3-Deoxy-D-manno-octulosonate <=> Diphosphate + CMP-3-deoxy-D-manno-octulosonate (R03351, EC 2.7.7.38). Catalysed by 3-deoxy-manno-octulosonate cytidylyltransferase (CMP-KDO synthetase): kdsB (xcc-b100_2062).
Octadecanoyl-[acyl-carrier protein] + H. pylori KDO2-lipid IVA <=> Stearoyl-KDO2-lipid IVA + Acyl-carrier protein (R12193, EC 2.3.1.-). Catalysed by Kdo2-lipid IVA lauroyltransferase/acyltransferase: xcc-b100_3919, waaM.
D-Arabinose 5-phosphate <=> D-Ribulose 5-phosphate (R01530, EC 5.3.1.13). Catalysed by arabinose-5-phosphate isomerase: kdsD (xcc-b100_1363).
3-Deoxy-D-manno-octulosonyl-lipid IV(A) + CMP-3-deoxy-D-manno-octulosonate <=> Di[3-deoxy-D-manno-octulosonyl]-lipid IV(A) + CMP (R06285, EC 2.4.99.13). Catalysed by 3-deoxy-D-manno-octulosonic-acid transferase: waaA.

Other genes on the map:
xcc-b100_3926: putative cell surface polysaccharide polymerase/ligase [K02847; EC 2.4.99.26]

The pathway described above: Lipopolysaccharide biosynthesis - Xanthomonas campestris pv. campestris B100
KEGG pathway xca00540
Class: Metabolism > Glycan biosynthesis and metabolism
